(R)-cysteate degradation in an organism or community that the file does not name
Subsystem of filtered-Reactions.tbl (DriesClose/Validation-PaRMMoSaHN), a genome-scale metabolic model of an organism or community that the file does not name. It holds 7 reactions and 3 genes.

1. L-Aspartate:2-oxoglutarate aminotransferase (rxn00260_c0), EC 2.6.1.1
   2-Oxoglutarate + L-Aspartate <-> L-Glutamate + Oxaloacetate  (cytosol)
   Genes: KDHFCO_00365 or KDHFCO_00920 or KDHFCO_10455

2. L-Phenylalanine:2-oxoglutarate aminotransferase (rxn00493_c0), EC 2.6.1.1, 2.6.1.57, 2.6.1.27
   2-Oxoglutarate + L-Phenylalanine <-> L-Glutamate + Phenylpyruvate  (cytosol)
   Genes: KDHFCO_00365 or KDHFCO_00920 or KDHFCO_10455

3. L-Tyrosine:2-oxoglutarate aminotransferase (rxn00527_c0), EC 2.6.1.1
   2-Oxoglutarate + L-Tyrosine <-> L-Glutamate + p-hydroxyphenylpyruvate  (cytosol)
   Genes: KDHFCO_00365 or KDHFCO_00920 or KDHFCO_10455

4. L-Cysteine:2-oxoglutarate aminotransferase (rxn00647_c0), EC 2.6.1.1
   2-Oxoglutarate + L-Cysteine <-> L-Glutamate + Mercaptopyruvate  (cytosol)
   Genes: KDHFCO_00365 or KDHFCO_00920 or KDHFCO_10455

5. L-Cysteate:2-oxoglutarate aminotransferase (rxn01757_c0), EC 2.6.1.1
   2-Oxoglutarate + L-Cysteate <-> L-Glutamate + 3-Sulfopyruvate  (cytosol)
   Genes: KDHFCO_00365 or KDHFCO_00920 or KDHFCO_10455

6. 3-Sulfino-L-alanine:2-oxoglutarate aminotransferase (rxn01906_c0), EC 2.6.1.1
   2-Oxoglutarate + 3-Sulfinoalanine <-> L-Glutamate + 3-Sulfinopyruvate  (cytosol)
   Genes: KDHFCO_00365 or KDHFCO_00920 or KDHFCO_10455

7. L-erythro-4-Hydroxyglutamate:2-oxoglutarate aminotransferase (rxn15507_c0), EC 2.6.1.1
   2-Oxoglutarate + (2S,4R)-2-amino-4-hydroxypentanedioate <-> L-Glutamate + (2R)-2-hydroxy-4-oxopentanedioate  (cytosol)
   Genes: KDHFCO_00365 or KDHFCO_00920 or KDHFCO_10455

Genes: KDHFCO_00365, KDHFCO_00920, KDHFCO_10455